One subsystem of AGORA2 Bacillus mycoides VDM019, a genome-scale metabolic model of Bacillus mycoides VDM019, version 2.01: 13 reactions and 30 genes.

1. S-Alkyl-L-cysteine S-oxide alkyl-sulfenate-lyase
   S-Alkyl-L-cysteine S-oxide <-> 2-aminoacrylic acid + Alkyl sulfenate  (cytosol)
   Genes: IKK_RS19985 or WP_002184957.1 or WP_002184930.1 or WP_002089285.1 or IKK_RS26560

2. Adenosine phosphosulfate reductase (Menaquinol), EC 1.8.4.8
   Menaquinol 8 + Phosphoadenosine phosphosulfate -> 2 proton + Menaquinone 8 + adenosine 3,5-bismonophosphate(4-) + Sulfite  (cytosol)
   Genes: 1053246.3.1289_12.peg

3. AMP,sulfite:glutathione-disulfide oxidoreductase
   AMP + Oxidized glutathione + 2 proton + Sulfite -> 5-adenylyl sulfate(2-) + 2 Reduced glutathione  (cytosol)
   Genes: WP_016126968.1

4. Thiosulfate thiol sulfurtransferase
   2 Reduced glutathione + thiosulfate(2-) <-> Oxidized glutathione + Hydrogen sulfide + Sulfite  (cytosol)
   Genes: IKK_RS20815 or IKK_RS20650 or WP_002015930.1 or WP_002129219.1 or WP_002184917.1

5. Sulfite reductase (ferredoxin), EC 1.8.7.1
   3 Oxidized ferredoxin + 3 Water + Hydrogen sulfide <-> 3 Reduced ferredoxin + 2 proton + Sulfite  (cytosol)
   Genes: IKK_RS06420

6. sulfite reductase (NADPH2), EC 1.8.1.2
   5 proton + 3 Nicotinamide adenine dinucleotide phosphate - reduced + Sulfite -> 3 Water + Hydrogen sulfide + 3 Nicotinamide adenine dinucleotide phosphate  (cytosol)
   Genes: 1053246.3.4642_15.peg

7. thiol-containing-reductant:hydroperoxide oxidoreductase
   2 Aryl thiol + Hydroperoxide <-> Water + alcohol + Oxidized thiol-containing reductant (R-S-S-R)  (cytosol)
   Genes: WP_002029647.1 or WP_000924420.1

8. 2-mercaptoethanesulfonate,acetoacetate:NADP+ oxidoreductase
   Acetoacetate + Coenzyme M + Nicotinamide adenine dinucleotide phosphate <-> Carbon dioxide + Nicotinamide adenine dinucleotide phosphate - reduced + 2-(2-Oxopropylthio)ethanesulfonate  (cytosol)
   Genes: WP_002089563.1

9. S-Methyl-3-phospho-1-thio-D-glycerate phosphohydrolase
   Water + S-Methyl-3-phospho-1-thio-D-glycerate <-> proton + S-Methyl-1-thio-D-glycerate + hydrogenphosphate  (cytosol)
   Genes: IKK_RS13565 or IKK_RS09650 or WP_016126864.1

10. Sulfoacetaldehyde acetyltransferase, EC 2.3.3.15
   hydrogenphosphate + Sulfoacetaldehyde -> Acetyl phosphate + proton + Sulfite  (cytosol)
   Genes: IKK_RS10150

11. FMN-dependent monooxygenase taurine
   Reduced FMN + O2 + Taurine -> Aminoacetaldehyde + FMN + Water + proton + Sulfite  (cytosol)
   Genes: WP_003189675.1 or IKK_RS13100

12. AMP,sulfite:thioredoxin-disulfide oxidoreductase(adenosine-5-phosphosulfate-forming), EC 1.8.4.10
   Water + Phosphoadenosine phosphosulfate + Reduced thioredoxin -> AMP + 2 proton + hydrogenphosphate + Sulfite + Oxidized thioredoxin  (cytosol)
   Genes: IKK_RS06405 and IKK_RS06405

13. Thioredoxin reductase (EC 1.8.1.9)
   proton + Nicotinamide adenine dinucleotide phosphate - reduced + Oxidized thioredoxin <-> Nicotinamide adenine dinucleotide phosphate + Reduced thioredoxin  (cytosol)
   Genes: WP_002013066.1 or IKK_RS25400 or IKK_RS06760 or IKK_RS26455 or IKK_RS12370 or IKK_RS01335

Subsystem: Sulfur metabolism